Transport, periplasmatic in Escherichia coli HM27 (part 2 of 6)
Subsystem of AGORA2 Escherichia coli HM27, a genome-scale metabolic model of Escherichia coli HM27, version 2.01. It holds 1124 reactions.

- L-alanyl-L-aspartate [extracellular space] <-> L-alanyl-L-aspartate [periplasm]. L-alanyl-L-aspartate diffusion extracellular to periplasm, no gene assigned.
- L-alanyl-L-aspartate [periplasm] + ATP [cytosol] + Water [cytosol] -> ADP [cytosol] + L-alanyl-L-aspartate [cytosol] + proton [cytosol] + hydrogenphosphate [cytosol]. L-alanyl-L-aspartate transport via ABC system, periplasmatic, no gene assigned.
- L-alanyl-L-glutamine [extracellular space] <-> L-alanyl-L-glutamine [periplasm]. L-alanyl-L-glutamine diffusion extracellular to periplasm, no gene assigned.
- L-alanyl-L-glutamine [periplasm] + ATP [cytosol] + Water [cytosol] -> ADP [cytosol] + L-alanyl-L-glutamine [cytosol] + proton [cytosol] + hydrogenphosphate [cytosol]. L-alanyl-L-glutamine transport via ABC system, periplasmatic, no gene assigned.
- L-alanyl-L-glutamate [extracellular space] <-> L-alanyl-L-glutamate [periplasm]. L-alanyl-L-glutamate diffusion extracellular to periplasm, no gene assigned.
- L-alanyl-L-glutamate [periplasm] + ATP [cytosol] + Water [cytosol] -> ADP [cytosol] + L-alanyl-L-glutamate [cytosol] + proton [cytosol] + hydrogenphosphate [cytosol]. L-alanyl-L-glutamate transport via ABC system, periplasmatic, no gene assigned.
- L-alanylglycine [extracellular space] <-> L-alanylglycine [periplasm]. L-alanylglycine diffusion extracellular to periplasm, no gene assigned.
- L-alanylglycine [periplasm] + ATP [cytosol] + Water [cytosol] -> ADP [cytosol] + L-alanylglycine [cytosol] + proton [cytosol] + hydrogenphosphate [cytosol]. L-alanylglycine transport via ABC system, periplasmatic, no gene assigned.
- L-alanyl-L-histidine [extracellular space] <-> L-alanyl-L-histidine [periplasm]. L-alanyl-L-histidine diffusion extracellular to periplasm, no gene assigned.
- L-alanyl-L-histidine [periplasm] + ATP [cytosol] + Water [cytosol] -> ADP [cytosol] + L-alanyl-L-histidine [cytosol] + proton [cytosol] + hydrogenphosphate [cytosol]. L-alanyl-L-histidine transport via ABC system, periplasmatic, no gene assigned.
- L-alanyl-L-leucine [extracellular space] <-> L-alanyl-L-leucine [periplasm]. L-alanyl-L-leucine diffusion extracellular to periplasm, no gene assigned.
- L-alanyl-L-leucine [periplasm] + ATP [cytosol] + Water [cytosol] -> ADP [cytosol] + L-alanyl-L-leucine [cytosol] + proton [cytosol] + hydrogenphosphate [cytosol]. L-alanyl-L-leucine transport via ABC system, periplasmatic, no gene assigned.
- L-alanyl-L-threonine [extracellular space] <-> L-alanyl-L-threonine [periplasm]. L-alanyl-L-threonine diffusion extracellular to periplasm, no gene assigned.
- L-alanyl-L-threonine [periplasm] + ATP [cytosol] + Water [cytosol] -> ADP [cytosol] + L-alanyl-L-threonine [cytosol] + proton [cytosol] + hydrogenphosphate [cytosol]. L-alanyl-L-threonine transport via ABC system, periplasmatic, no gene assigned.
- D-alanine [extracellular space] <-> D-alanine [periplasm]. D-alanine diffusion extracellular to periplasm, no gene assigned.
- D-alanine [periplasm] + proton [periplasm] -> D-alanine [cytosol] + proton [cytosol]. D-alanine transport in via proton symport (periplasm), no gene assigned.
- L-alanine [extracellular space] <-> L-alanine [periplasm]. L-alanine diffusion extracellular to periplasm, no gene assigned.
- L-alanine [periplasm] + proton [periplasm] <-> L-alanine [cytosol] + proton [cytosol]. L-Alanine Reversible Transport via Proton Symport, periplasmatic, no gene assigned.
- Allantoin [extracellular space] <-> Allantoin [periplasm]. Allantoin diffusion extracellular to periplasm, no gene assigned.
- Allantoin [periplasm] + proton [periplasm] <-> Allantoin [cytosol] + proton [cytosol]. Allatoin transport in via proton symport, periplasmatic, no gene assigned.
- 4-Hydroxyalprazolam Glucuronide [extracellular space] <-> 4-Hydroxyalprazolam Glucuronide [periplasm]. 4-Hydroxyalprazolam Glucuronide diffusion extracellular to periplasm, no gene assigned.
- 4-Hydroxyalprazolam Glucuronide [periplasm] + proton [periplasm] -> 4-Hydroxyalprazolam Glucuronide [cytosol] + proton [cytosol]. Glucuronate transport in via proton symport 4-Hydroxyalprazolam Glucuronide, periplasmatic, no gene assigned.
- 4-Hydroxyalprazolam [cytosol] -> 4-Hydroxyalprazolam [periplasm]. beta-glucuronidase reaction product export 4-Hydroxyalprazolam, periplasmatic, no gene assigned.
- 4-Hydroxyalprazolam [extracellular space] <-> 4-Hydroxyalprazolam [periplasm]. 4-Hydroxyalprazolam diffusion extracellular to periplasm, no gene assigned.
- Alpha-Hydroxyalprazolam Glucuronide [extracellular space] <-> Alpha-Hydroxyalprazolam Glucuronide [periplasm]. Alpha-Hydroxyalprazolam Glucuronide diffusion extracellular to periplasm, no gene assigned.
- Alpha-Hydroxyalprazolam Glucuronide [periplasm] + proton [periplasm] -> Alpha-Hydroxyalprazolam Glucuronide [cytosol] + proton [cytosol]. Glucuronate transport in via proton symport Alpha-Hydroxyalprazolam Glucuronide, periplasmatic, no gene assigned.
- Alpha-Hydroxyalprazolam [cytosol] -> Alpha-Hydroxyalprazolam [periplasm]. beta-glucuronidase reaction product export Alpha-Hydroxyalprazolam, periplasmatic, no gene assigned.
- Alpha-Hydroxyalprazolam [extracellular space] <-> Alpha-Hydroxyalprazolam [periplasm]. Alpha-Hydroxyalprazolam diffusion extracellular to periplasm, no gene assigned.
- Desmethylalfentanil Glucuronide (AM14 Glucuronide) [extracellular space] <-> Desmethylalfentanil Glucuronide (AM14 Glucuronide) [periplasm]. Desmethylalfentanil Glucuronide (AM14 Glucuronide) diffusion extracellular to periplasm, no gene assigned.
- Desmethylalfentanil Glucuronide (AM14 Glucuronide) [periplasm] + proton [periplasm] -> Desmethylalfentanil Glucuronide (AM14 Glucuronide) [cytosol] + proton [cytosol]. Glucuronate transport in via proton symport Desmethylalfentanil Glucuronide (AM14 Glucuronide), periplasmatic, no gene assigned.
- Desmethylalfentanil (AM14) [cytosol] -> Desmethylalfentanil (AM14) [periplasm]. beta-glucuronidase reaction product export Desmethylalfentanil (AM14), periplasmatic, no gene assigned.
- Desmethylalfentanil (AM14) [extracellular space] <-> Desmethylalfentanil (AM14) [periplasm]. Desmethylalfentanil (AM14) diffusion extracellular to periplasm, no gene assigned.
- AM1c (cyclosporine) [cytosol] -> AM1c (cyclosporine) [periplasm]. beta-glucuronidase reaction product export AM1c (cyclosporine), periplasmatic, no gene assigned.
- AM1c (cyclosporine) [extracellular space] <-> AM1c (cyclosporine) [periplasm]. AM1c (cyclosporine) diffusion extracellular to periplasm, no gene assigned.
- AM1c-glucuronide (cyclosporine) [extracellular space] <-> AM1c-glucuronide (cyclosporine) [periplasm]. AM1c-glucuronide (cyclosporine) diffusion extracellular to periplasm, no gene assigned.
- AM1c-glucuronide (cyclosporine) [periplasm] + proton [periplasm] -> AM1c-glucuronide (cyclosporine) [cytosol] + proton [cytosol]. Glucuronate transport in via proton symport AM1c-glucuronide (cyclosporine), periplasmatic, no gene assigned.
- N-(4-Hydroxyphenyl)Propanamide Glucuronide (AM5 Glucuronide) [extracellular space] <-> N-(4-Hydroxyphenyl)Propanamide Glucuronide (AM5 Glucuronide) [periplasm]. N-(4-Hydroxyphenyl)Propanamide Glucuronide (AM5 Glucuronide) diffusion extracellular to periplasm, no gene assigned.
- N-(4-Hydroxyphenyl)Propanamide Glucuronide (AM5 Glucuronide) [periplasm] + proton [periplasm] -> N-(4-Hydroxyphenyl)Propanamide Glucuronide (AM5 Glucuronide) [cytosol] + proton [cytosol]. Glucuronate transport in via proton symport N-(4-Hydroxyphenyl)Propanamide Glucuronide (AM5 Glucuronide), periplasmatic, no gene assigned.
- N-(4-Hydroxyphenyl)Propanamide (AM5) [cytosol] -> N-(4-Hydroxyphenyl)Propanamide (AM5) [periplasm]. beta-glucuronidase reaction product export N-(4-Hydroxyphenyl)Propanamide (AM5), periplasmatic, no gene assigned.
- N-(4-Hydroxyphenyl)Propanamide (AM5) [extracellular space] <-> N-(4-Hydroxyphenyl)Propanamide (AM5) [periplasm]. N-(4-Hydroxyphenyl)Propanamide (AM5) diffusion extracellular to periplasm, no gene assigned.
- Desmethylnoralfentanil Glucuronide (AM6 Glucuronide) [extracellular space] <-> Desmethylnoralfentanil Glucuronide (AM6 Glucuronide) [periplasm]. Desmethylnoralfentanil Glucuronide (AM6 Glucuronide) diffusion extracellular to periplasm, no gene assigned.
- Desmethylnoralfentanil Glucuronide (AM6 Glucuronide) [periplasm] + proton [periplasm] -> Desmethylnoralfentanil Glucuronide (AM6 Glucuronide) [cytosol] + proton [cytosol]. Glucuronate transport in via proton symport Desmethylnoralfentanil Glucuronide (AM6 Glucuronide), periplasmatic, no gene assigned.
- Desmethylnoralfentanil (AM6) [cytosol] -> Desmethylnoralfentanil (AM6) [periplasm]. beta-glucuronidase reaction product export Desmethylnoralfentanil (AM6), periplasmatic, no gene assigned.
- Desmethylnoralfentanil (AM6) [extracellular space] <-> Desmethylnoralfentanil (AM6) [periplasm]. Desmethylnoralfentanil (AM6) diffusion extracellular to periplasm, no gene assigned.
- Carboxylamiodarone Glucuronide (M19) [extracellular space] <-> Carboxylamiodarone Glucuronide (M19) [periplasm]. Carboxylamiodarone Glucuronide (M19) diffusion extracellular to periplasm, no gene assigned.
- Carboxylamiodarone Glucuronide (M19) [periplasm] + proton [periplasm] -> Carboxylamiodarone Glucuronide (M19) [cytosol] + proton [cytosol]. Glucuronate transport in via proton symport Carboxylamiodarone Glucuronide (M19), periplasmatic, no gene assigned.
- Carboxylamiodarone (M12) [cytosol] -> Carboxylamiodarone (M12) [periplasm]. beta-glucuronidase reaction product export Carboxylamiodarone (M12), periplasmatic, no gene assigned.
- Carboxylamiodarone (M12) [extracellular space] <-> Carboxylamiodarone (M12) [periplasm]. Carboxylamiodarone (M12) diffusion extracellular to periplasm, no gene assigned.
- Amiodarone Glucuronide (M16) [extracellular space] <-> Amiodarone Glucuronide (M16) [periplasm]. Amiodarone Glucuronide (M16) diffusion extracellular to periplasm, no gene assigned.
- Amiodarone Glucuronide (M16) [periplasm] + proton [periplasm] -> Amiodarone Glucuronide (M16) [cytosol] + proton [cytosol]. Glucuronate transport in via proton symport Amiodarone Glucuronide (M16), periplasmatic, no gene assigned.
- Amiodarone [cytosol] -> Amiodarone [periplasm]. beta-glucuronidase reaction product export Amiodarone, periplasmatic, no gene assigned.
- Amiodarone [extracellular space] <-> Amiodarone [periplasm]. Amiodarone diffusion extracellular to periplasm, no gene assigned.
- Amantadine M6 Glucuronide [extracellular space] <-> Amantadine M6 Glucuronide [periplasm]. Amantadine M6 Glucuronide diffusion extracellular to periplasm, no gene assigned.
- Amantadine M6 Glucuronide [periplasm] + proton [periplasm] -> Amantadine M6 Glucuronide [cytosol] + proton [cytosol]. Glucuronate transport in via proton symport Amantadine M6 Glucuronide, periplasmatic, no gene assigned.
- Oxidation Product Of M3 M6 [cytosol] -> Oxidation Product Of M3 M6 [periplasm]. beta-glucuronidase reaction product export Oxidation Product Of M3 M6, periplasmatic, no gene assigned.
- Oxidation Product Of M3 M6 [extracellular space] <-> Oxidation Product Of M3 M6 [periplasm]. Oxidation Product Of M3 M6 diffusion extracellular to periplasm, no gene assigned.
- 4-Aminobenzoylglycine Glucuronide [extracellular space] <-> 4-Aminobenzoylglycine Glucuronide [periplasm]. 4-Aminobenzoylglycine Glucuronide diffusion extracellular to periplasm, no gene assigned.
- 4-Aminobenzoylglycine Glucuronide [periplasm] + proton [periplasm] -> 4-Aminobenzoylglycine Glucuronide [cytosol] + proton [cytosol]. Glucuronate transport in via proton symport 4-Aminobenzoylglycine Glucuronide, periplasmatic, no gene assigned.
- 4-Aminobenzoylglycine [cytosol] -> 4-Aminobenzoylglycine [periplasm]. beta-glucuronidase reaction product export 4-Aminobenzoylglycine, periplasmatic, no gene assigned.
- 4-Aminobenzoylglycine [extracellular space] <-> 4-Aminobenzoylglycine [periplasm]. 4-Aminobenzoylglycine diffusion extracellular to periplasm, no gene assigned.
- L-arabinose [extracellular space] <-> L-arabinose [periplasm]. L-arabinose diffusion extracellular to periplasm, no gene assigned.
- L-arabinose [periplasm] + ATP [cytosol] + Water [cytosol] -> ADP [cytosol] + L-arabinose [cytosol] + proton [cytosol] + hydrogenphosphate [cytosol]. L-arabinose transport via ABC system, periplasmatic (EC 3.6.3.17), no gene assigned.
- Arbutin [extracellular space] <-> Arbutin [periplasm]. Arbutin diffusion extracellular to periplasm, no gene assigned.
- Arbutin [periplasm] + Phosphoenolpyruvate [cytosol] -> Arbutin 6-phosphate [cytosol] + Pyruvate [cytosol]. arbutin transport via PEP:Pyr PTS, periplasmatic, no gene assigned.
- L-arginine [extracellular space] <-> L-arginine [periplasm]. L-arginine diffusion extracellular to periplasm, no gene assigned.
- L-arginine [periplasm] + ATP [cytosol] + Water [cytosol] -> ADP [cytosol] + L-arginine [cytosol] + proton [cytosol] + hydrogenphosphate [cytosol]. L-arginine transport via ABC system, periplasmatic (EC 3.6.3.21), no gene assigned.
- L-arginine [periplasm] + Ornithine [cytosol] <-> L-arginine [cytosol] + Ornithine [periplasm]. Y+Lat2 Utilized Transport, periplasmatic, no gene assigned.
- ATP [cytosol] + Water [cytosol] + Ornithine [periplasm] -> ADP [cytosol] + proton [cytosol] + Ornithine [cytosol] + hydrogenphosphate [cytosol]. ornithine transport via ABC system, periplasmatic (EC 3.6.3.21), no gene assigned.
- Ornithine [cytosol] + Putrescine [periplasm] <-> Ornithine [periplasm] + Putrescine [cytosol]. putrescine/ornithine antiporter, periplasmatic, no gene assigned.
- Ornithine [extracellular space] <-> Ornithine [periplasm]. Ornithine diffusion extracellular to periplasm, no gene assigned.
- Putrescine [cytosol] -> Putrescine [periplasm]. putrescine excretion (cytosol to extracellular), periplasmatic, no gene assigned.
- ATP [cytosol] + Water [cytosol] + Putrescine [periplasm] -> ADP [cytosol] + proton [cytosol] + hydrogenphosphate [cytosol] + Putrescine [cytosol]. Putrescine-ABC transport, periplasmatic (EC 3.6.3.31), no gene assigned.
- proton [periplasm] + Putrescine [periplasm] -> proton [cytosol] + Putrescine [cytosol]. putrescine transport in via proton symport, periplasmatic, no gene assigned.
- Putrescine [extracellular space] <-> Putrescine [periplasm]. Putrescine diffusion extracellular to periplasm, no gene assigned.
- L-asparagine [extracellular space] <-> L-asparagine [periplasm]. L-asparagine diffusion extracellular to periplasm, no gene assigned.
- L-asparagine [periplasm] + proton [periplasm] <-> L-asparagine [cytosol] + proton [cytosol]. L-asparagine reversible transport via proton symport, periplasmatic, no gene assigned.
- L-aspartate [extracellular space] <-> L-aspartate [periplasm]. L-aspartate diffusion extracellular to periplasm, no gene assigned.
- L-aspartate [periplasm] + ATP [cytosol] + Water [cytosol] -> ADP [cytosol] + L-aspartate [cytosol] + proton [cytosol] + hydrogenphosphate [cytosol]. L-aspartate transport via ABC system, periplasmatic (EC 3.6.3.21), no gene assigned.
- L-aspartate [periplasm] + 2 proton [periplasm] -> L-aspartate [cytosol] + 2 proton [cytosol]. Aspartate transport via proton symport (2 H) irreversible, periplasmatic, no gene assigned.
- L-aspartate [periplasm] + 3 proton [periplasm] -> L-aspartate [cytosol] + 3 proton [cytosol]. L-asparate transport via proton symport (3 H), periplasmatic, no gene assigned.
- atorvastatin-acid [cytosol] -> atorvastatin-acid [periplasm]. beta-glucuronidase reaction product export atorvastatin-acid, periplasmatic, no gene assigned.
- atorvastatin-acid [extracellular space] <-> atorvastatin-acid [periplasm]. atorvastatin-acid diffusion extracellular to periplasm, no gene assigned.
- atorvastatin-acyl-glucuronide / G2 [extracellular space] <-> atorvastatin-acyl-glucuronide / G2 [periplasm]. atorvastatin-acyl-glucuronide / G2 diffusion extracellular to periplasm, no gene assigned.
- atorvastatin-acyl-glucuronide / G2 [periplasm] + proton [periplasm] -> atorvastatin-acyl-glucuronide / G2 [cytosol] + proton [cytosol]. Glucuronate transport in via proton symport atorvastatin-acyl-glucuronide / G2, periplasmatic, no gene assigned.
- atorvastatin-ether-glucuronide -G1 [extracellular space] <-> atorvastatin-ether-glucuronide -G1 [periplasm]. atorvastatin-ether-glucuronide -G1 diffusion extracellular to periplasm, no gene assigned.
- atorvastatin-ether-glucuronide -G1 [periplasm] + proton [periplasm] -> atorvastatin-ether-glucuronide -G1 [cytosol] + proton [cytosol]. Glucuronate transport in via proton symport atorvastatin-ether-glucuronide -G1, periplasmatic, no gene assigned.
- atorvastatin-lactone-ether-glucuronide / G3 [extracellular space] <-> atorvastatin-lactone-ether-glucuronide / G3 [periplasm]. atorvastatin-lactone-ether-glucuronide / G3 diffusion extracellular to periplasm, no gene assigned.
- atorvastatin-lactone-ether-glucuronide / G3 [periplasm] + proton [periplasm] -> atorvastatin-lactone-ether-glucuronide / G3 [cytosol] + proton [cytosol]. Glucuronate transport in via proton symport atorvastatin-lactone-ether-glucuronide / G3, periplasmatic, no gene assigned.
- atorvastatin-lactone [cytosol] -> atorvastatin-lactone [periplasm]. beta-glucuronidase reaction product export atorvastatin-lactone, periplasmatic, no gene assigned.
- atorvastatin-lactone [extracellular space] <-> atorvastatin-lactone [periplasm]. atorvastatin-lactone diffusion extracellular to periplasm, no gene assigned.
- Bis-(P-Hydroxy-Phenyl)-Pyridyl-2-Methane Glucuronide [extracellular space] <-> Bis-(P-Hydroxy-Phenyl)-Pyridyl-2-Methane Glucuronide [periplasm]. Bis-(P-Hydroxy-Phenyl)-Pyridyl-2-Methane Glucuronide diffusion extracellular to periplasm, no gene assigned.
- Bis-(P-Hydroxy-Phenyl)-Pyridyl-2-Methane Glucuronide [periplasm] + proton [periplasm] -> Bis-(P-Hydroxy-Phenyl)-Pyridyl-2-Methane Glucuronide [cytosol] + proton [cytosol]. Glucuronate transport in via proton symport Bis-(P-Hydroxy-Phenyl)-Pyridyl-2-Methane Glucuronide, periplasmatic, no gene assigned.
- (Bis-(P-Hydroxyphenyl)-Pyridyl-2-Methane [cytosol] -> (Bis-(P-Hydroxyphenyl)-Pyridyl-2-Methane [periplasm]. beta-glucuronidase reaction product export (Bis-(P-Hydroxyphenyl)-Pyridyl-2-Methane, periplasmatic, no gene assigned.
- (Bis-(P-Hydroxyphenyl)-Pyridyl-2-Methane [extracellular space] <-> (Bis-(P-Hydroxyphenyl)-Pyridyl-2-Methane [periplasm]. (Bis-(P-Hydroxyphenyl)-Pyridyl-2-Methane diffusion extracellular to periplasm, no gene assigned.
- BILR 355 [cytosol] -> BILR 355 [periplasm]. beta-glucuronidase reaction product export BILR 355, periplasmatic, no gene assigned.
- BILR 355 [extracellular space] <-> BILR 355 [periplasm]. BILR 355 diffusion extracellular to periplasm, no gene assigned.
- BILR M10 [extracellular space] <-> BILR M10 [periplasm]. BILR M10 diffusion extracellular to periplasm, no gene assigned.
- BILR M10 [periplasm] + proton [periplasm] -> BILR M10 [cytosol] + proton [cytosol]. Glucuronate transport in via proton symport BILR M10, periplasmatic, no gene assigned.
- BILR M12 [extracellular space] <-> BILR M12 [periplasm]. BILR M12 diffusion extracellular to periplasm, no gene assigned.
- BILR M12 [periplasm] + proton [periplasm] -> BILR M12 [cytosol] + proton [cytosol]. Glucuronate transport in via proton symport BILR M12, periplasmatic, no gene assigned.
- BILR M14 [cytosol] -> BILR M14 [periplasm]. beta-glucuronidase reaction product export BILR M14, periplasmatic, no gene assigned.
- BILR M14 [extracellular space] <-> BILR M14 [periplasm]. BILR M14 diffusion extracellular to periplasm, no gene assigned.
- BILR M15 [extracellular space] <-> BILR M15 [periplasm]. BILR M15 diffusion extracellular to periplasm, no gene assigned.
- BILR M15 [periplasm] + proton [periplasm] -> BILR M15 [cytosol] + proton [cytosol]. Glucuronate transport in via proton symport BILR M15, periplasmatic, no gene assigned.
- BILR M16 [extracellular space] <-> BILR M16 [periplasm]. BILR M16 diffusion extracellular to periplasm, no gene assigned.
- BILR M16 [periplasm] + proton [periplasm] -> BILR M16 [cytosol] + proton [cytosol]. Glucuronate transport in via proton symport BILR M16, periplasmatic, no gene assigned.
- BILR M7 [cytosol] -> BILR M7 [periplasm]. beta-glucuronidase reaction product export BILR M7, periplasmatic, no gene assigned.
- BILR M7 [extracellular space] <-> BILR M7 [periplasm]. BILR M7 diffusion extracellular to periplasm, no gene assigned.
- Bosentan Glucuronide [extracellular space] <-> Bosentan Glucuronide [periplasm]. Bosentan Glucuronide diffusion extracellular to periplasm, no gene assigned.
- Bosentan Glucuronide [periplasm] + proton [periplasm] -> Bosentan Glucuronide [cytosol] + proton [cytosol]. Glucuronate transport in via proton symport Bosentan Glucuronide, periplasmatic, no gene assigned.
- Bosentan [cytosol] -> Bosentan [periplasm]. beta-glucuronidase reaction product export Bosentan, periplasmatic, no gene assigned.
- Bosentan [extracellular space] <-> Bosentan [periplasm]. Bosentan diffusion extracellular to periplasm, no gene assigned.
- Biotin [extracellular space] <-> Biotin [periplasm]. Biotin diffusion extracellular to periplasm, no gene assigned.
- Biotin [periplasm] <-> Biotin [cytosol]. Biotin uptake via permease (reversible), periplasmatic, no gene assigned.
- butanesulfonate [extracellular space] <-> butanesulfonate [periplasm]. butanesulfonate diffusion extracellular to periplasm, no gene assigned.
- ATP [cytosol] + butanesulfonate [periplasm] + Water [cytosol] -> ADP [cytosol] + butanesulfonate [cytosol] + proton [cytosol] + hydrogenphosphate [cytosol]. butanesulfonate transport via ABC system, periplasmatic, no gene assigned.
- Butyrate [extracellular space] <-> Butyrate [periplasm]. butyrate diffusion extracellular to periplasm, no gene assigned.
- Butyrate [periplasm] + proton [periplasm] <-> Butyrate [cytosol] + proton [cytosol]. Butyrate Transport via Proton Symport, Reversible, periplasmatic, no gene assigned.
- Benzamide [periplasm] + proton [periplasm] <-> Benzamide [cytosol] + proton [cytosol]. Benzamide transport via proton symport, periplasm, no gene assigned.
- Benzoic Acid Glucuronide [extracellular space] <-> Benzoic Acid Glucuronide [periplasm]. Benzoic Acid Glucuronide diffusion extracellular to periplasm, no gene assigned.
- Benzoic Acid Glucuronide [periplasm] + proton [periplasm] -> Benzoic Acid Glucuronide [cytosol] + proton [cytosol]. Glucuronate transport in via proton symport Benzoic Acid Glucuronide, periplasmatic, no gene assigned.
- benzoate [cytosol] -> benzoate [periplasm]. beta-glucuronidase reaction product export Benzoate, periplasmatic, no gene assigned.
- benzoate [extracellular space] <-> benzoate [periplasm]. benzoate diffusion extracellular to periplasm, no gene assigned.
- chenodeoxycholate [extracellular space] <-> chenodeoxycholate [periplasm]. chenodeoxycholate diffusion extracellular to periplasm, no gene assigned.
- chenodeoxycholate [periplasm] + proton [periplasm] <-> chenodeoxycholate [cytosol] + proton [cytosol]. Bile acid transport, chenodeoxycholate, periplasmatic, no gene assigned.
- calcium(2+) [extracellular space] <-> calcium(2+) [periplasm]. calcium(2+) diffusion extracellular to periplasm (EC 3.6.3.8), no gene assigned.
- calcium(2+) [periplasm] + proton [cytosol] -> calcium(2+) [cytosol] + proton [periplasm]. Calcium transport via proton antiport, irreversible, periplasmatic, no gene assigned.
- S-carboxy ibuprofen glucuronide [extracellular space] <-> S-carboxy ibuprofen glucuronide [periplasm]. S-carboxy ibuprofen glucuronide diffusion extracellular to periplasm, no gene assigned.
- S-carboxy ibuprofen glucuronide [periplasm] + proton [periplasm] -> S-carboxy ibuprofen glucuronide [cytosol] + proton [cytosol]. Glucuronate transport in via proton symport (in),S-carboxy ibuprofen glucuronide, periplasmatic, no gene assigned.
- S-carboxy ibuprofen [cytosol] -> S-carboxy ibuprofen [periplasm]. beta-glucuronidase reaction product export,S-carboxy ibuprofen, periplasmatic, no gene assigned.
- S-carboxy ibuprofen [extracellular space] <-> S-carboxy ibuprofen [periplasm]. S-carboxy ibuprofen diffusion extracellular to periplasm, no gene assigned.
- Cob(I)alamin [extracellular space] <-> Cob(I)alamin [periplasm]. Cob(I)alamin diffusion extracellular to periplasm, no gene assigned.
- ATP [cytosol] + Cob(I)alamin [periplasm] + Water [cytosol] -> ADP [cytosol] + Cob(I)alamin [cytosol] + proton [cytosol] + hydrogenphosphate [cytosol]. Cob(1)alamin transport via ABC system, periplasmatic (EC 3.6.3.33), no gene assigned.
- Cob(I)alamin [cytosol] -> Cob(I)alamin [periplasm]. Cobalamin secretion, periplasmatic, no gene assigned.
- Cob(II)alamin [extracellular space] <-> Cob(II)alamin [periplasm]. Cob(II)alamin diffusion extracellular to periplasm, no gene assigned.
- ATP [cytosol] + Cob(II)alamin [periplasm] + Water [cytosol] -> ADP [cytosol] + Cob(II)alamin [cytosol] + proton [cytosol] + hydrogenphosphate [cytosol]. Cob(II)alamin transport via ABC system, periplasmatic, no gene assigned.
- Carbamazepine Glucuronide [extracellular space] <-> Carbamazepine Glucuronide [periplasm]. Carbamazepine Glucuronide diffusion extracellular to periplasm, no gene assigned.
- Carbamazepine Glucuronide [periplasm] + proton [periplasm] -> Carbamazepine Glucuronide [cytosol] + proton [cytosol]. Glucuronate transport in via proton symport Carbamazepine Glucuronide, periplasmatic, no gene assigned.
- Carbamazepine [cytosol] -> Carbamazepine [periplasm]. beta-glucuronidase reaction product export Carbamazepine, periplasmatic, no gene assigned.
- Carbamazepine [extracellular space] <-> Carbamazepine [periplasm]. Carbamazepine diffusion extracellular to periplasm, no gene assigned.
- ATP [cytosol] + Cadmium [cytosol] + Water [cytosol] -> ADP [cytosol] + Cadmium [periplasm] + proton [cytosol] + hydrogenphosphate [cytosol]. cadmium transport out via ABC system, periplasmatic, no gene assigned.
- Cadmium [extracellular space] <-> Cadmium [periplasm]. Cadmium diffusion extracellular to periplasm, no gene assigned.
- CD6168 Glucuronide [extracellular space] <-> CD6168 Glucuronide [periplasm]. CD6168 Glucuronide diffusion extracellular to periplasm, no gene assigned.
- CD6168 Glucuronide [periplasm] + proton [periplasm] -> CD6168 Glucuronide [cytosol] + proton [cytosol]. Glucuronate transport in via proton symport CD6168 Glucuronide, periplasmatic, no gene assigned.
- CD6168 [cytosol] -> CD6168 [periplasm]. beta-glucuronidase reaction product export CD6168, periplasmatic, no gene assigned.
- CD6168 [extracellular space] <-> CD6168 [periplasm]. CD6168 diffusion extracellular to periplasm, no gene assigned.
- cellobiose [extracellular space] <-> cellobiose [periplasm]. cellobiose diffusion extracellular to periplasm, no gene assigned.
- cellobiose [periplasm] + Phosphoenolpyruvate [cytosol] -> 6-Phospho-beta-D-glucosyl-(1,4)-D-glucose [cytosol] + Pyruvate [cytosol]. cellobiose transport via PEPPyr PTS, periplasmatic, no gene assigned.
- L-cysteinylglycine [extracellular space] <-> L-cysteinylglycine [periplasm]. L-cysteinylglycine diffusion extracellular to periplasm, no gene assigned.
- ATP [cytosol] + L-cysteinylglycine [periplasm] + Water [cytosol] -> ADP [cytosol] + L-cysteinylglycine [cytosol] + proton [cytosol] + hydrogenphosphate [cytosol]. L-cysteinylglycine transport via ABC system, periplasmatic, no gene assigned.
- Chloramphenicol 3-Glucuronide [extracellular space] <-> Chloramphenicol 3-Glucuronide [periplasm]. Chloramphenicol 3-Glucuronide diffusion extracellular to periplasm, no gene assigned.
- Chloramphenicol 3-Glucuronide [periplasm] + proton [periplasm] -> Chloramphenicol 3-Glucuronide [cytosol] + proton [cytosol]. Glucuronate transport in via proton symport Chloramphenicol 3-Glucuronide, periplasmatic, no gene assigned.
- Chloramphenicol [cytosol] -> Chloramphenicol [periplasm]. beta-glucuronidase reaction product export Chloramphenicol, periplasmatic, no gene assigned.
- Chloramphenicol [extracellular space] <-> Chloramphenicol [periplasm]. Chloramphenicol diffusion extracellular to periplasm, no gene assigned.
- Cholate [extracellular space] <-> Cholate [periplasm]. Cholate diffusion extracellular to periplasm, no gene assigned.
- Cholate [periplasm] + proton [periplasm] <-> Cholate [cytosol] + proton [cytosol]. Bile acid transport, cholate, periplasmatic, no gene assigned.
- Choline [extracellular space] <-> Choline [periplasm]. Choline diffusion extracellular to periplasm, no gene assigned.
- Choline [periplasm] + proton [periplasm] <-> Choline [cytosol] + proton [cytosol]. choline transport via proton symport, reversible, periplasmatic, no gene assigned.
- Citrate [extracellular space] <-> Citrate [periplasm]. Citrate diffusion extracellular to periplasm, no gene assigned.
- Citrate [periplasm] + Succinate [cytosol] <-> Citrate [cytosol] + Succinate [periplasm]. Citrate transport via succinate antiport, periplasmatic, no gene assigned.
- 2 proton [periplasm] + Succinate [periplasm] -> 2 proton [cytosol] + Succinate [cytosol]. succinate transport via proton symport (2 H), periplasmatic, no gene assigned.
- 3 proton [periplasm] + Succinate [periplasm] -> 3 proton [cytosol] + Succinate [cytosol]. Succintate transport via proton symport (3 H), periplasmatic, no gene assigned.
- Succinate [extracellular space] <-> Succinate [periplasm]. Succinate diffusion extracellular to periplasm, no gene assigned.
- ATP [cytosol] + 2 Citrate [periplasm] + Fe3+ [periplasm] + Water [cytosol] -> ADP [cytosol] + 2 Citrate [cytosol] + Fe3+ [cytosol] + proton [cytosol] + hydrogenphosphate [cytosol]. iron (III) dicitrate transport via ABC system, periplasmatic, no gene assigned.
- Carboxycelecoxib Glucuronide [extracellular space] <-> Carboxycelecoxib Glucuronide [periplasm]. Carboxycelecoxib Glucuronide diffusion extracellular to periplasm, no gene assigned.
- Carboxycelecoxib Glucuronide [periplasm] + proton [periplasm] -> Carboxycelecoxib Glucuronide [cytosol] + proton [cytosol]. Glucuronate transport in via proton symport Carboxycelecoxib Glucuronide, periplasmatic, no gene assigned.
- Carboxycelecoxib [cytosol] -> Carboxycelecoxib [periplasm]. beta-glucuronidase reaction product export Carboxycelecoxib, periplasmatic, no gene assigned.
- Carboxycelecoxib [extracellular space] <-> Carboxycelecoxib [periplasm]. Carboxycelecoxib diffusion extracellular to periplasm, no gene assigned.
- Celecoxib Glucuronide [extracellular space] <-> Celecoxib Glucuronide [periplasm]. Celecoxib Glucuronide diffusion extracellular to periplasm, no gene assigned.
- Celecoxib Glucuronide [periplasm] + proton [periplasm] -> Celecoxib Glucuronide [cytosol] + proton [cytosol]. Glucuronate transport in via proton symport Celecoxib Glucuronide, periplasmatic, no gene assigned.
- Celecoxib [cytosol] -> Celecoxib [periplasm]. beta-glucuronidase reaction product export Celecoxib, periplasmatic, no gene assigned.
- Celecoxib [extracellular space] <-> Celecoxib [periplasm]. Celecoxib diffusion extracellular to periplasm, no gene assigned.
- Clopidogrel Carboxylic Acid [cytosol] -> Clopidogrel Carboxylic Acid [periplasm]. beta-glucuronidase reaction product export Clopidogrel Carboxylic Acid, periplasmatic, no gene assigned.
- Clopidogrel Carboxylic Acid [extracellular space] <-> Clopidogrel Carboxylic Acid [periplasm]. Clopidogrel Carboxylic Acid diffusion extracellular to periplasm, no gene assigned.
- Clopidogrel Acyl-Beta-D-Glucuronide [extracellular space] <-> Clopidogrel Acyl-Beta-D-Glucuronide [periplasm]. Clopidogrel Acyl-Beta-D-Glucuronide diffusion extracellular to periplasm, no gene assigned.
- Clopidogrel Acyl-Beta-D-Glucuronide [periplasm] + proton [periplasm] -> Clopidogrel Acyl-Beta-D-Glucuronide [cytosol] + proton [cytosol]. Glucuronate transport in via proton symport Clopidogrel Acyl-Beta-D-Glucuronide, periplasmatic, no gene assigned.
- Chloride [extracellular space] <-> Chloride [periplasm]. Chloride diffusion extracellular to periplasm, no gene assigned.
- Chloride [periplasm] <-> Chloride [cytosol]. Major Facilitator(MFS) TCDB:2.A.1.14.6, periplasmatic, no gene assigned.
- Carbon dioxide [extracellular space] <-> Carbon dioxide [periplasm]. carbon dioxide diffusion extracellular to periplasm, no gene assigned.
- Carbon dioxide [periplasm] <-> Carbon dioxide [cytosol]. CO2 Transporter via Diffusion, periplasmatic, no gene assigned.
- Co2+ [extracellular space] <-> Co2+ [periplasm]. Co2+ diffusion extracellular to periplasm, no gene assigned.
- Co2+ [cytosol] <-> Co2+ [periplasm]. cobalt transport in/out via permease (no H+), periplasmatic, no gene assigned.
- L-Carnitine [extracellular space] <-> L-Carnitine [periplasm]. L-Carnitine diffusion extracellular to periplasm, no gene assigned.
- L-Carnitine [periplasm] + gamma-butyrobetaine [cytosol] <-> L-Carnitine [cytosol] + gamma-butyrobetaine [periplasm]. Carnitine/butyrobetaine antiporter, periplasmatic, no gene assigned.
- gamma-butyrobetaine [extracellular space] <-> gamma-butyrobetaine [periplasm]. gamma-butyrobetaine diffusion extracellular to periplasm, no gene assigned.
- cerivastatin-M1 [cytosol] -> cerivastatin-M1 [periplasm]. beta-glucuronidase reaction product export cerivastatin-M1, periplasmatic, no gene assigned.
- cerivastatin-M1 [extracellular space] <-> cerivastatin-M1 [periplasm]. cerivastatin-M1 diffusion extracellular to periplasm, no gene assigned.
- cerivastatin-M23 [cytosol] -> cerivastatin-M23 [periplasm]. beta-glucuronidase reaction product export cerivastatin-M23, periplasmatic, no gene assigned.
- cerivastatin-M23 [extracellular space] <-> cerivastatin-M23 [periplasm]. cerivastatin-M23 diffusion extracellular to periplasm, no gene assigned.
- cytosine [extracellular space] <-> cytosine [periplasm]. cytosine diffusion extracellular to periplasm, no gene assigned.
- cytosine [periplasm] + proton [periplasm] -> cytosine [cytosol] + proton [cytosol]. cytosine transport in via proton symport, periplasmatic, no gene assigned.